One subsystem of Lahtvee2016 - Automatically generated model for S. cerevisiae - temp38_1 (BioModels MODEL1511100028), a genome-scale metabolic model of Saccharomyces cerevisiae: 5 reactions.

- NADPH + D-xylose → NADP(+) + xylitol in the cytosol. Aldose, no gene assigned.
- oxidized glutathione + NADPH → 2 reduced glutathione + NADP(+) in the cytosol. glutathione oxidoreductase, no gene assigned.
- H2O + acyl CoAs → CoA + acyl acids in the cytosol. Model specific reaction, hydrolysis of acyl-CoA, no gene assigned.
- 1.5e-05 zymosterol + 0.000125 ergosta-5,7,22,24(28)-tetraen-3beta-ol + 0.005603 ergosterol + 9.6e-05 episterol + 0.000114 fecosterol + 5.6e-05 4,4-dimethylzymosterol + 3.2e-05 lanosterol + 0.002884 phosphatidylcholines + 0.001531 1-phosphatidyl-1D-myo-inositols + 0.000812 ergosterol-ester + 0.000781 triglycerides + 0.000697 phosphatidylethanolamines + 0.000373 phosphatidylserine + 0.000206 acyl acids + 6.6e-05 inositol-mannose-P-inositol-P-D-ceramide + 0.000351 inositol-mannose-P-inositol-P-P-ceramide → lipids in the cytosol. Model-specific reaction, used to group lipid formation for biomass production (carbon limited), no gene assigned.
- 0.003587 dAMP + 0.002432 dGMP + 0.051 AMP + 0.051 GMP + 0.003587 dTMP + 59.276 ATP + 0.028 L-tryptophan + 0.023371 alpha,alpha-trehalose + 0.32518 glycine + 0.35734 L-alanine + 0.04288 L-cysteine + 0.25371 L-serine + 0.17152 L-aspartate + 0.17152 L-asparagine + 0.19653 L-threonine + 0.268 L-glutamine + 0.25728 L-valine + 0.050027 L-methionine + 0.12864 L-proline + 0.268 L-glutamate + 0.17152 L-isoleucine + 0.25014 L-leucine + 0.23942 L-lysine + 0.13579 L-arginine + 0.075041 L-histidine + 0.11435 L-phenylalanine + 0.096481 L-tyrosine + 0.067 UMP + 0.002432 dCMP + 0.05 CMP + 0.02 sulfate + 1.1358 1,3-beta-D-glucan + 0.51852 glycogen + 0.82099 mannan + lipids → 59.276 ADP + 59.305 phosphate + biomass in the cytosol. Biomass production, carbon limited, no gene assigned.

Subsystem: Other